One subsystem of Acacae.tcds.top4.gramPosN.cim8.manual (NoraBeier/cAAMsGEMs_of_SIHUMIx), a genome-scale metabolic model of an organism or community that the file does not name: 9 reactions and 7 genes.
The model file names no subsystems; reactions are grouped by the subsystem or pathway that their identifiers have in BiGG, VMH, KEGG or MetaCyc, so a group may be only a fragment of its pathway.

- ATP + Formate + 5,6,7,8-Tetrahydrofolate => 10-Formyltetrahydrofolate + ADP + Phosphate in the cytosol. Formate-tetrahydrofolate ligase (EC 6.3.4.3), encoded by lcl_CP036345_1_prot_QMW71774_1_2153.
- H2O + 5,10-Methenyltetrahydrofolate <=> 10-Formyltetrahydrofolate + H+ in the cytosol. Methenyltetrahydrofolate cyclohydrolase (EC 1.5.1.15, 3.5.4.9), encoded by lcl_CP036345_1_prot_QMW71773_1_2152.
- Glycolaldehyde + H2O + NAD+ => Glycolate + 2 H+ + NADH in the cytosol. Glycolaldehyde dehydrogenase (EC 1.2.1.21), encoded by lcl_CP036345_1_prot_QMW71352_1_1709.
- 2 Amino 4 hydroxy 6 hydroxymethyl 7 8 dihydropteridine + ATP => 2 Amino 4 hydroxy 6 hydroxymethyl 7 8 dihydropteridine diphosphate + AMP + H+ in the cytosol. 2-amino-4-hydroxy-6-hydroxymethyldihydropteridine diphosphokinase, encoded by lcl_CP036345_1_prot_QMW72168_1_2583.
- 2 Amino 4 hydroxy 6 hydroxymethyl 7 8 dihydropteridine diphosphate + 4-Aminobenzoate => Dihydropteroate + Diphosphate in the cytosol. Dihydropteroate synthase (EC 2.5.1.15), no gene assigned.
- 5,10-Methylenetetrahydrofolate + NADP+ <=> 5,10-Methenyltetrahydrofolate + NADPH in the cytosol. Methylenetetrahydrofolate dehydrogenase (NADP) (EC 1.5.1.5), encoded by lcl_CP036345_1_prot_QMW71773_1_2152.
- H2O + 5,10-Methenyltetrahydrofolate => 5-Formyltetrahydrofolate + H+ in the cytosol. Tetrahydrofolate aminomethyltransferase (EC 2.1.2.10), encoded by lcl_CP036345_1_prot_QMW71223_1_1567.
- 5-Formyltetrahydrofolate + H+ => H2O + 5,10-Methenyltetrahydrofolate in the cytosol. Aminomethyltransferase (EC 2.1.2.10), encoded by lcl_CP036345_1_prot_QMW69797_1_33.
- 2 H+ + 5,10-Methylenetetrahydrofolate + NADPH => 5-Methyltetrahydrofolate + NADP+ in the cytosol. 5 10 methylenetetrahydrofolatereductase  NADPH (EC 1.5.1.20), encoded by lcl_CP036345_1_prot_QMW72411_1_2854.

Subsystem: Folate Metabolism